One subsystem of manoli_sucrose (SBGlab/PROMICON), a genome-scale metabolic model of Pseudomonas putida KT2440: 3 reactions and 3 genes.
The model file names no subsystems; reactions are grouped by the subsystem or pathway that their identifiers have in BiGG, VMH, KEGG or MetaCyc, so a group may be only a fragment of its pathway.

reaction | equation | compartment | EC | gene rule | PMID
4 hydroxyproline epimerase | trans 4 Hydroxy L proline <-> cis 4 Hydroxy D proline | cytosol | - | PP_1258 | -
cis 4 hydroxy D proline oxidase | cis 4 Hydroxy D proline + 2 Ferricytochrome_c -> H + 1 pyrroline 4 hydroxy 2 carboxylate + 2 Ferrocytochrome_c | cytosol | - | PP_1255 | -
1 Pyrroline 4 hydroxy 2 carboxylate aminohydrolase decyclizing | H2O + H + 1 pyrroline 4 hydroxy 2 carboxylate -> 2 5 Dioxopentanoate + Ammonium | cytosol | - | PP_1257 | -

Subsystem: Alternate Carbon and Nitrogen source, Hydroxy proline metabolism